Cardiolipin Biosynthesis CL(22:5(4Z,7Z,10Z,13Z,16Z)/18:1(11Z)/22:6(4Z,7Z,10Z,13Z,16Z,19Z)/22:5(4Z,7Z,10Z,13Z,16Z)) (SMP0080107, PW081123)

Organism: Bos taurus
Category: Metabolite Pathway / Metabolic
Propagated by homology from SMP0029910

Summary:
Cardiolipin (CL) is an important component of the inner mitochondrial membrane where it constitutes about 20% of the total lipid composition. It is essential for the optimal function of numerous enzymes that are involved in mitochondrial energy metabolism. (Wikipedia) Cardiolipin biosynthesis occurs mainly in the mitochondria, but there also exists an alternative synthesis route for CDP-diacylglycerol that takes place in the endoplasmic reticulum. This second route may supplement this pathway. All membrane-localized enzymes are coloured dark green in the image. First, dihydroxyacetone phosphate (or glycerone phosphate) from glycolysis is used by the cytosolic enzyme glycerol-3-phosphate dehydrogenase [NAD(+)] to synthesize sn-glycerol 3-phosphate. Second, the mitochondrial outer membrane enzyme glycerol-3-phosphate acyltransferase esterifies an acyl-group to the sn-1 position of sn-glycerol 3-phosphate to form 1-acyl-sn-glycerol 3-phosphate (lysophosphatidic acid or LPA). Third, the enzyme 1-acyl-sn-glycerol-3-phosphate acyltransferase converts LPA into phosphatidic acid (PA or 1,2-diacyl-sn-glycerol 3-phosphate) by esterifying an acyl-group to the sn-2 position of the glycerol backbone. PA is then transferred to the inner mitochondrial membrane to continue cardiolipin synthesis. Fourth, magnesium-dependent phosphatidate cytidylyltransferase catalyzes the conversion of PA into CDP-diacylglycerol. Fifth, CDP-diacylglycerol--glycerol-3-phosphate 3-phosphatidyltransferase synthesizes phosphatidylglycerophosphate (PGP). Sixth, phosphatidylglycerophosphatase and protein-tyrosine phosphatase dephosphorylates PGP to form phosphatidylglycerol (PG). Last, cardiolipin synthase catalyzes the synthesis of cardiolipin by transferring a phosphatidyl group from a second CDP-diacylglycerol to PG. It requires a divalent metal cation cofactor.

Reactions:
1. NADH + Dihydroxyacetone phosphate + Hydrogen Ion => NAD + Glycerol 3-phosphate; catalysed by Glycerol-3-phosphate dehydrogenase [NAD(+)], cytoplasmic (GPD1)
2. Osbondoyl-CoA + Glycerol 3-phosphate => Coenzyme A + LPA(22:5(4Z,7Z,10Z,13Z,16Z)/0:0); catalysed by Dihydroxyacetone phosphate acyltransferase (GNPAT)
3. LPA(22:5(4Z,7Z,10Z,13Z,16Z)/0:0) + cis-Vaccenoyl-CoA => Coenzyme A + PA(22:5(4Z,7Z,10Z,13Z,16Z)/18:1(11Z)); catalysed by 1-acyl-sn-glycerol-3-phosphate acyltransferase delta (AGPAT4)
4. Transport: PA(22:5(4Z,7Z,10Z,13Z,16Z)/18:1(11Z)) [Mitochondrial Outer Membrane] => PA(22:5(4Z,7Z,10Z,13Z,16Z)/18:1(11Z)) [Mitochondrial Inner Membrane]
5. Cytidine triphosphate + PA(22:5(4Z,7Z,10Z,13Z,16Z)/18:1(11Z)) => CDP-DG(22:5(4Z,7Z,10Z,13Z,16Z)/18:1(11Z)) + Pyrophosphate; catalysed by Phosphatidate cytidylyltransferase 2 (CDS2); EC 2.7.7.41
6. CDP-DG(22:5(4Z,7Z,10Z,13Z,16Z)/18:1(11Z)) + Glycerol 3-phosphate => Cytidine monophosphate + PGP(22:5(4Z,7Z,10Z,13Z,16Z)/18:1(11Z)); catalysed by CDP-diacylglycerol--glycerol-3-phosphate 3-phosphatidyltransferase, mitochondrial (PGS1); EC 2.7.8.5
7. Water + PGP(22:5(4Z,7Z,10Z,13Z,16Z)/18:1(11Z)) => PG(22:5(4Z,7Z,10Z,13Z,16Z)/18:1(11Z)) + Phosphate; catalysed by Protein tyrosine phosphatase, mitochondrial 1 (PTPMT1)
8. PG(22:5(4Z,7Z,10Z,13Z,16Z)/18:1(11Z)) + CDP-DG(22:6(4Z,7Z,10Z,13Z,16Z,19Z)/22:5(4Z,7Z,10Z,13Z,16Z)) => Cytidine monophosphate + CL(22:5(4Z,7Z,10Z,13Z,16Z)/18:1(11Z)/22:6(4Z,7Z,10Z,13Z,16Z,19Z)/22:5(4Z,7Z,10Z,13Z,16Z)); catalysed by CRLS1 protein (CRLS1)

Linked pathways:
Glycolysis via Dihydroxyacetone phosphate

Proteins:
Glycerol-3-phosphate dehydrogenase [NAD(+)], cytoplasmic (GPD1, Q5EA88); Phosphatidate cytidylyltransferase 2 (CDS2, A0JNC1); Dihydroxyacetone phosphate acyltransferase (GNPAT, A4IF87); CDP-diacylglycerol--glycerol-3-phosphate 3-phosphatidyltransferase, mitochondrial (PGS1, Q2KJ28); CRLS1 protein (CRLS1, A5PJS7); Protein tyrosine phosphatase, mitochondrial 1 (PTPMT1, Q2NKZ7); 1-acyl-sn-glycerol-3-phosphate acyltransferase delta (AGPAT4, Q5E9R2)

Metabolites:
CDP-DG(22:5(4Z,7Z,10Z,13Z,16Z)/18:1(11Z)); CDP-DG(22:6(4Z,7Z,10Z,13Z,16Z,19Z)/22:5(4Z,7Z,10Z,13Z,16Z)); CL(22:5(4Z,7Z,10Z,13Z,16Z)/18:1(11Z)/22:6(4Z,7Z,10Z,13Z,16Z,19Z)/22:5(4Z,7Z,10Z,13Z,16Z)); Coenzyme A; Cytidine monophosphate; Cytidine triphosphate; Dihydroxyacetone phosphate; Glycerol 3-phosphate; Hydrogen Ion; LPA(22:5(4Z,7Z,10Z,13Z,16Z)/0:0); NAD; NADH; Osbondoyl-CoA; PA(22:5(4Z,7Z,10Z,13Z,16Z)/18:1(11Z)); PG(22:5(4Z,7Z,10Z,13Z,16Z)/18:1(11Z)); PGP(22:5(4Z,7Z,10Z,13Z,16Z)/18:1(11Z)); Phosphate; Pyrophosphate; Water; cis-Vaccenoyl-CoA

References:
PMID 22409430, PMID 16305752, PMID 19393038